One subsystem of Mus musculus (alejandrocs98/masters-thesis), a genome-scale metabolic model of Mus musculus: 45 reactions and 41 genes.

1. UDP-D-galactose:D-xylose galactosyltransferase, Golgi apparatus
   Uridine-5'-Diphosphate-D-Galactose + Xyl-L-Ser (Protein) → Proton + Gal-Xyl-L-Ser (Protein) + Uridine Diphosphate  (Golgi)
   Genes: B4galt7

2. UDP-D-galactose:galactosylxylose galactosyltransferase, Golgi apparatus, EC 2.4.1.134
   Gal-Xyl-L-Ser (Protein) + Uridine-5'-Diphosphate-D-Galactose → Proton + (Gal)2-Xyl-L-Ser (Protein) + Uridine Diphosphate  (Golgi)
   Genes: B3galt6

3. UDP-D-glucuronate:galactosylgalactosylxylose glucuronosyltransferase, Golgi apparatus
   (Gal)2-Xyl-L-Ser (Protein) + Uridine-5'-Diphosphate-Glucuronate → Chondroitin Sulfate/Heparan Sulfate Linkage Region (Glca-(Gal)2-Xyl-L-Ser (Protein)) + Proton + Uridine Diphosphate  (Golgi)
   Genes: B3gat1 or B3gat2 or B3gat3

4. UDPGal-chondroitin acetylgalactosaminyltransferase I, Golgi
   Chondroitin Sulfate/Heparan Sulfate Linkage Region (Glca-(Gal)2-Xyl-L-Ser (Protein)) + Uridine-5'-Diphosphate-N-Acetyl-D-Galactosamine → Chondroitin Sulfate Precursor (GalNac-Glca-(Gal)2-Xyl-L-Ser (Protein)) + Proton + Uridine Diphosphate  (Golgi)
   Genes: Csgalnact1 or Csgalnact2

5. Chondroitin 4-sulfotransferase, Golgi apparatus
   Chondroitin Sulfate Precursor (GalNac-Glca-(Gal)2-Xyl-L-Ser (Protein)) + 2 3'-Phosphoadenylyl Sulfate → Chondroitin Sulfate A (GalNac4S-Glca), B (Idoa2S-GalNac4S), And E (GalNac4,6Dis-Glca), Precursor 1 + 2 Proton + 2 Adenosine 3,5-Bismonophosphate  (Golgi)
   Genes: Chst14 or Chst11 or Chst13 or Chst12

6. Chondroitin glucuronyltransferase II, Golgi apparatus
   Chondroitin Sulfate A (GalNac4S-Glca), B (Idoa2S-GalNac4S), And E (GalNac4,6Dis-Glca), Precursor 1 + Uridine-5'-Diphosphate-Glucuronate → Chondroitin Sulfate A (GalNac4S-Glca) And B (Idoa2S-GalNac4S), Precursor 2 + Proton + Uridine Diphosphate  (Golgi)
   Genes: Chpf2 or (Chpf and Chsy1) or Chsy3

7. Uridine diphosphoacetylgalactosamine-chondroitin acetylgalactosaminyltransferase II, Golgi
   Chondroitin Sulfate A (GalNac4S-Glca) And B (Idoa2S-GalNac4S), Precursor 2 + Uridine-5'-Diphosphate-N-Acetyl-Alpha-D-Glucosamine → Chondroitin Sulfate A (GalNac4S-Glca) And B (Idoa2S-GalNac4S), Precursor 3 + Proton + Uridine Diphosphate  (Golgi)
   Genes: (Chpf and Chsy1) or Chsy3 or Csgalnact2 or Csgalnact1

8. Chondroitin-glucuronate 5-epimerase
   Chondroitin Sulfate A (GalNac4S-Glca) And B (Idoa2S-GalNac4S), Precursor 3 → Chondroitin Sulfate B (Idoa2S-GalNac4S), Precursor 4  (Golgi)

9. Chondroitin 4-sulfotransferase, Golgi apparatus
   Chondroitin Sulfate B (Idoa2S-GalNac4S), Precursor 4 + 3'-Phosphoadenylyl Sulfate → Chondroitin Sulfate B (Idoa2S-GalNac4S), Precursor 5 + Proton + Adenosine 3,5-Bismonophosphate  (Golgi)
   Genes: Chst13 or Chst14 or Chst11 or Chst12

10. Uronyl 2-sulfotransferase, Golgi
   Chondroitin Sulfate B (Idoa2S-GalNac4S), Precursor 5 + 3'-Phosphoadenylyl Sulfate → Chondroitin Sulfate B / Dermatan Sulfate (Idoa2S-GalNac4S) Proteoglycan + Proton + Adenosine 3,5-Bismonophosphate  (Golgi)
   Genes: Ust

11. Chondroitin 4-sulfotransferase, Golgi apparatus
   Chondroitin Sulfate A (GalNac4S-Glca) And B (Idoa2S-GalNac4S), Precursor 3 + 3'-Phosphoadenylyl Sulfate → Chondroitin Sulfate A (GalNac4S-Glca) Proteoglycan + Proton + Adenosine 3,5-Bismonophosphate  (Golgi)
   Genes: Chst14 or Chst11 or Chst13 or Chst12

12. Chondroitin 6-sulfotransferase, Golgi apparatus
   Chondroitin Sulfate A (GalNac4S-Glca), B (Idoa2S-GalNac4S), And E (GalNac4,6Dis-Glca), Precursor 1 + 2 3'-Phosphoadenylyl Sulfate → Chondroitin Sulfate E (GalNac4,6Dis-Glca), Precursor 2 + 2 Proton + 2 Adenosine 3,5-Bismonophosphate  (Golgi)
   Genes: Chst7

13. Chondroitin glucuronyltransferase II, Golgi apparatus
   Chondroitin Sulfate E (GalNac4,6Dis-Glca), Precursor 2 + Uridine-5'-Diphosphate-Glucuronate → Chondroitin Sulfate E (GalNac4,6Dis-Glca), Precursor 3 + Proton + Uridine Diphosphate  (Golgi)
   Genes: Chpf2 or (Chpf and Chsy1) or Chsy3

14. Uridine diphosphoacetylgalactosamine-chondroitin acetylgalactosaminyltransferase II, Golgi
   Chondroitin Sulfate E (GalNac4,6Dis-Glca), Precursor 3 + Uridine-5'-Diphosphate-N-Acetyl-Alpha-D-Glucosamine → Chondroitin Sulfate E (GalNac4,6Dis-Glca), Precursor 4 + Proton + Uridine Diphosphate  (Golgi)
   Genes: (Chpf and Chsy1) or Chsy3 or Csgalnact2 or Csgalnact1

15. Chondroitin 4-sulfotransferase, Golgi apparatus
   Chondroitin Sulfate E (GalNac4,6Dis-Glca), Precursor 4 + 3'-Phosphoadenylyl Sulfate → Chondroitin Sulfate E (GalNac4,6Dis-Glca), Precursor 5A + Proton + Adenosine 3,5-Bismonophosphate  (Golgi)
   Genes: Chst14 or Chst11 or Chst13 or Chst12

16. Chondroitin 6-sulfotransferase, Golgi apparatus
   Chondroitin Sulfate E (GalNac4,6Dis-Glca), Precursor 5A + 3'-Phosphoadenylyl Sulfate → Chondroitin Sulfate E (GalNac4,6Dis-Glca) Proteoglycan + Proton + Adenosine 3,5-Bismonophosphate  (Golgi)
   Genes: Chst7

17. Chondroitin 6-sulfotransferase, Golgi apparatus
   Chondroitin Sulfate E (GalNac4,6Dis-Glca), Precursor 4 + 3'-Phosphoadenylyl Sulfate → Chondroitin Sulfate E (GalNac4,6Dis-Glca), Precursor 5B + Proton + Adenosine 3,5-Bismonophosphate  (Golgi)
   Genes: Chst3 or Chst7

18. Chondroitin 4-sulfotransferase, Golgi apparatus
   Chondroitin Sulfate E (GalNac4,6Dis-Glca), Precursor 5B + 3'-Phosphoadenylyl Sulfate → Chondroitin Sulfate E (GalNac4,6Dis-Glca) Proteoglycan + Proton + Adenosine 3,5-Bismonophosphate  (Golgi)

19. Chondroitin 6-sulfotransferase, Golgi apparatus
   Chondroitin Sulfate Precursor (GalNac-Glca-(Gal)2-Xyl-L-Ser (Protein)) + 2 3'-Phosphoadenylyl Sulfate → Chondroitin Sulfate C (GalNac6S-Glca) And D (GlcNac6S-Glca2S), Precursor 1 + 2 Proton + 2 Adenosine 3,5-Bismonophosphate  (Golgi)
   Genes: Chst3 or Chst7

20. Chondroitin glucuronyltransferase II, Golgi apparatus
   Chondroitin Sulfate C (GalNac6S-Glca) And D (GlcNac6S-Glca2S), Precursor 1 + Uridine-5'-Diphosphate-Glucuronate → Chondroitin Sulfate C (GalNac6S-Glca), Precursor 2 + Proton + Uridine Diphosphate  (Golgi)
   Genes: Chpf2 or (Chpf and Chsy1) or Chsy3

21. Uridine diphosphoacetylgalactosamine-chondroitin acetylgalactosaminyltransferase II, Golgi
   Chondroitin Sulfate C (GalNac6S-Glca), Precursor 2 + Uridine-5'-Diphosphate-N-Acetyl-Alpha-D-Glucosamine → Chondroitin Sulfate C (GalNac6S-Glca), Precursor 3 + Proton + Uridine Diphosphate  (Golgi)
   Genes: (Chpf and Chsy1) or Chsy3 or Csgalnact2 or Csgalnact1

22. Chondroitin 6-sulfotransferase, Golgi apparatus
   Chondroitin Sulfate C (GalNac6S-Glca), Precursor 3 + 3'-Phosphoadenylyl Sulfate → Chondroitin Sulfate C (GalNac6S-Glca) Proteoglycan + Proton + Adenosine 3,5-Bismonophosphate  (Golgi)
   Genes: Chst3 or Chst7

23. Chondroitin 2-sulfotransferase, Golgi
   Chondroitin Sulfate C (GalNac6S-Glca) And D (GlcNac6S-Glca2S), Precursor 1 + 3'-Phosphoadenylyl Sulfate → Chondroitin Sulfate D (GlcNac6S-Glca2S) Precursor 2 + Proton + Adenosine 3,5-Bismonophosphate  (Golgi)
   Genes: Ust

24. Chondroitin glucuronyltransferase II, Golgi apparatus
   Chondroitin Sulfate D (GlcNac6S-Glca2S) Precursor 2 + Uridine-5'-Diphosphate-Glucuronate → Chondroitin Sulfate D (GlcNac6S-Glca2S), Precursor 3 + Proton + Uridine Diphosphate  (Golgi)
   Genes: Chpf2 or (Chpf and Chsy1) or Chsy3

25. Uridine diphosphoacetylgalactosamine-chondroitin acetylgalactosaminyltransferase II, Golgi
   Chondroitin Sulfate D (GlcNac6S-Glca2S), Precursor 3 + Uridine-5'-Diphosphate-N-Acetyl-Alpha-D-Glucosamine → Chondroitin Sulfate D (GlcNac6S-Glca2S), Precursor 4 + Proton + Uridine Diphosphate  (Golgi)
   Genes: (Chpf and Chsy1) or Chsy3 or Csgalnact2 or Csgalnact1

26. Chondroitin 6-sulfotransferase, Golgi apparatus
   Chondroitin Sulfate D (GlcNac6S-Glca2S), Precursor 4 + 3'-Phosphoadenylyl Sulfate → Chondroitin Sulfate D (GlcNac6S-Glca2S), Precursor 5 + Proton + Adenosine 3,5-Bismonophosphate  (Golgi)
   Genes: Chst3 or Chst7

27. Chondroitin 2-sulfotransferase, Golgi
   Chondroitin Sulfate D (GlcNac6S-Glca2S), Precursor 5 + 3'-Phosphoadenylyl Sulfate → Chondroitin Sulfate D (GlcNac6S-Glca2S) Proteoglycan + Proton + Adenosine 3,5-Bismonophosphate  (Golgi)
   Genes: Ust

28. Chondroitin 4-sulfotransferase, Golgi apparatus
   Chondroitin Sulfate C (GalNac6S-Glca) And D (GlcNac6S-Glca2S), Precursor 1 + 2 3'-Phosphoadenylyl Sulfate → Chondroitin Sulfate E (GalNac4,6Dis-Glca), Precursor 2 + 2 Proton + 2 Adenosine 3,5-Bismonophosphate  (Golgi)

29. Alpha-N-acetylglucosaminyltransferase I, Golgi apparatus
   Chondroitin Sulfate/Heparan Sulfate Linkage Region (Glca-(Gal)2-Xyl-L-Ser (Protein)) + Uridine-5'-Diphosphate-N-Acetyl-Alpha-D-Glucosamine → Proton + Heparan Sulfate, Precursor 1 + Uridine Diphosphate  (Golgi)
   Genes: Extl3 or Extl2

30. Heparan glucuronyltransferase II
   Heparan Sulfate, Precursor 1 + Uridine-5'-Diphosphate-Glucuronate → Proton + Heparan Sulfate, Precursor 2 + Uridine Diphosphate  (Golgi)
   Genes: Ext1 and Ext2

31. Alpha-N-acetylglucosaminyltransferase II
   Heparan Sulfate, Precursor 2 + Uridine-5'-Diphosphate-N-Acetyl-Alpha-D-Glucosamine → Proton + GlcNac-Glca-GlcNac-Glca-Gal-Gal-Xyl-L-Ser (Protein) + Uridine Diphosphate  (Golgi)
   Genes: (Ext1 and Ext2) or Extl3 or Extl1

32. Heparan glucuronyltransferase II
   GlcNac-Glca-GlcNac-Glca-Gal-Gal-Xyl-L-Ser (Protein) + Uridine-5'-Diphosphate-Glucuronate → Proton + Glca-GlcNac-Glca-GlcNac-Glca-Gal-Gal-Xyl-L-Ser (Protein) + Uridine Diphosphate  (Golgi)
   Genes: Ext1 and Ext2

33. Alpha-N-acetylglucosaminyltransferase II
   Glca-GlcNac-Glca-GlcNac-Glca-Gal-Gal-Xyl-L-Ser (Protein) + Uridine-5'-Diphosphate-N-Acetyl-Alpha-D-Glucosamine → Proton + (GlcNac-Glca)2-GlcNac-Glca-Gal-Gal-Xyl-L-Ser (Protein) + Uridine Diphosphate  (Golgi)
   Genes: (Ext1 and Ext2) or Extl3 or Extl1

34. Heparan glucuronyltransferase II
   (GlcNac-Glca)2-GlcNac-Glca-Gal-Gal-Xyl-L-Ser (Protein) + Uridine-5'-Diphosphate-Glucuronate → Proton + Glca-(GlcNac-Glca)2-GlcNac-Glca-Gal-Gal-Xyl-L-Ser (Protein) + Uridine Diphosphate  (Golgi)
   Genes: Ext1 and Ext2

35. Alpha-N-acetylglucosaminyltransferase II
   Glca-(GlcNac-Glca)2-GlcNac-Glca-Gal-Gal-Xyl-L-Ser (Protein) + Uridine-5'-Diphosphate-N-Acetyl-Alpha-D-Glucosamine → Proton + (GlcNac-Glca)3-GlcNac-Glca-Gal-Gal-Xyl-L-Ser (Protein) + Uridine Diphosphate  (Golgi)
   Genes: (Ext1 and Ext2) or Extl3 or Extl1

36. Heparan glucuronyltransferase II
   (GlcNac-Glca)3-GlcNac-Glca-Gal-Gal-Xyl-L-Ser (Protein) + Uridine-5'-Diphosphate-Glucuronate → Proton + Glca-(GlcNac-Glca)3-GlcNac-Glca-Gal-Gal-Xyl-L-Ser (Protein) + Uridine Diphosphate  (Golgi)
   Genes: Ext1 and Ext2

37. Alpha-N-acetylglucosaminyltransferase II
   Glca-(GlcNac-Glca)3-GlcNac-Glca-Gal-Gal-Xyl-L-Ser (Protein) + Uridine-5'-Diphosphate-N-Acetyl-Alpha-D-Glucosamine → Proton + (GlcNac-Glca)4-GlcNac-Glca-Gal-Gal-Xyl-L-Ser (Protein) + Uridine Diphosphate  (Golgi)
   Genes: (Ext1 and Ext2) or Extl3 or Extl1

38. GlcNAc N-deacetylase / N-sulfotransferase
   4 Water + (GlcNac-Glca)4-GlcNac-Glca-Gal-Gal-Xyl-L-Ser (Protein) + 4 3'-Phosphoadenylyl Sulfate → 4 Acetate + 4 Proton + (Glcn2S-Glca)4-GlcNac-Glca-Gal-Gal-Xyl-L-Ser (Protein) + 4 Adenosine 3,5-Bismonophosphate  (Golgi)
   Genes: Ndst4 or Ndst1 or Ndst3 or Ndst2

39. Heparosan-N-sulfate-glucuronate 5-epimerase
   (Glcn2S-Glca)4-GlcNac-Glca-Gal-Gal-Xyl-L-Ser (Protein) → (Glcn2S-Idoa-Glcn2S-Glca)2-GlcNac-Glca-Gal-Gal-Xyl-L-Ser (Protein)  (Golgi)
   Genes: Glce

40. Uronyl 2-sulfotransferase, Golgi
   (Glcn2S-Idoa-Glcn2S-Glca)2-GlcNac-Glca-Gal-Gal-Xyl-L-Ser (Protein) + 2 3'-Phosphoadenylyl Sulfate → 2 Proton + Glcn2S-Idoa-Glcn2S-Glca2S-Glcn2S-Idoa2S-Glcn2S-Glca-GlcNac-Glca-Gal-Gal-Xyl-L-Ser (Protein) + 2 Adenosine 3,5-Bismonophosphate  (Golgi)
   Genes: Hs2st1

41. Heparan sulfate 6-sulfotransferase, Golgi apparatus
   Glcn2S-Idoa-Glcn2S-Glca2S-Glcn2S-Idoa2S-Glcn2S-Glca-GlcNac-Glca-Gal-Gal-Xyl-L-Ser (Protein) + 3 3'-Phosphoadenylyl Sulfate → 3 Proton + Glcn2S-Idoa-Glcn2,6Dis-Glca2S-Glcn2,6Dis-Idoa2S-Glcn2,6Dis-Glca-GlcNac-Glca-Gal-Gal-Xyl-L-Ser (Protein) + 3 Adenosine 3,5-Bismonophosphate  (Golgi)
   Genes: Hs6st3 or Hs6st1 or Hs6st2

42. Heparin-glucosamine 3-O-sulfotransferase
   Glcn2S-Idoa-Glcn2,6Dis-Glca2S-Glcn2,6Dis-Idoa2S-Glcn2,6Dis-Glca-GlcNac-Glca-Gal-Gal-Xyl-L-Ser (Protein) + 3'-Phosphoadenylyl Sulfate → Proton + Heparan Sulfate, Precursor 14 + Adenosine 3,5-Bismonophosphate  (Golgi)
   Genes: Hs3st1 or Hs3st4 or Hs3st5

43. Heparin-glucosamine 3-O-sulfotransferase
   Heparan Sulfate, Precursor 14 + 3'-Phosphoadenylyl Sulfate → Proton + Heparan Sulfate, Precursor 15 + Adenosine 3,5-Bismonophosphate  (Golgi)
   Genes: Hs3st2 or Hs3st4 or Hs3st5

44. Heparin-glucosamine 3-O-sulfotransferase
   Heparan Sulfate, Precursor 15 + 3'-Phosphoadenylyl Sulfate → Proton + Heparan Sulfate Proteoglycan + Adenosine 3,5-Bismonophosphate  (Golgi)
   Genes: Hs3st4 or Hs3st3a1 or Hs3st3b1 or Hs3st6

45. UDP-xylose:protein xylosyltransferase, endoplasmic reticulum
   Protein-Linked Serine Residue (Glycosaminoglycan Attachment Site) + Uridine-5'-Diphosphate-Alpha-D-Xylose → Proton + Uridine Diphosphate + Xyl-L-Ser (Protein)  (endoplasmic_reticulum)
   Genes: Xylt1 or Xylt2

Subsystem: Chondroitin synthesis